AGORA2 Streptococcus agalactiae MRI Z1 025: Pentose phosphate pathway
Organism: Streptococcus agalactiae MRI Z1 025
19 reactions and 30 genes.

- 5-Dehydro-D-gluconate + H+ + NADPH ⇌ D-gluconate + NADP+ in the cytosol. 5-dehydro-D-gluconate reductase (EC 1.1.1.69), encoded by dhuD [WP_000139173.1].
- ATP + 2-deoxy-D-ribose → 2-deoxy-D-ribose 5-phosphate(2-) + ADP + H+ in the cytosol. Deoxyribokinase (EC 2.7.1.15), encoded by SAG0143_RS117345 or WP_000065863.1.
- 2-deoxy-D-ribose 5-phosphate(2-) ⇌ Acetaldehyde + Glyceraldehyde 3-phosphate in the cytosol. 2-Deoxy-D-ribose-5-phosphate acetaldehyde-lyase (EC 4.1.2.4), encoded by SAG0143_RS120345.
- 2-Dehydro-3-deoxy-D-gluconate 6-phosphate ⇌ Glyceraldehyde 3-phosphate + Pyruvate in the cytosol. 2-dehydro-3-deoxy-D-gluconate-6-phosphate (EC 4.1.2.14), encoded by 1154867.3.1102_1.peg or 1154867.3.1722_1.peg.
- Glyceraldehyde 3-phosphate + Sedoheptulose 7-phosphate ⇌ D-Erythrose 4-phosphate + D-Fructose 6-phosphate in the cytosol. Transaldolase (EC 2.2.1.2), encoded by 1154867.3.1598_41.peg or 1154867.3.1674_41.peg.
- Sedoheptulose 1,7-bisphosphate ⇌ Dihydroxyacetone phosphate + D-Erythrose 4-phosphate in the cytosol. Sedoheptulose 1,7-bisphosphate D-glyceraldehyde-3-phosphate-lyase (EC 4.1.2.13), encoded by SAG0143_RS117305.
- D-Erythrose 4-phosphate + D-xylulose 5-phosphate(2-) ⇌ D-Fructose 6-phosphate + Glyceraldehyde 3-phosphate in the cytosol. Transketolase (EC 2.2.1.1), encoded by 1154867.3.1277_42.peg or 1154867.3.1511_43.peg or 1154867.3.1512_44.peg or 1154867.3.1597_42.peg.
- alpha-D-Ribose 5-phosphate + D-xylulose 5-phosphate(2-) ⇌ Glyceraldehyde 3-phosphate + Sedoheptulose 7-phosphate in the cytosol. Transketolase (EC 2.2.1.1), encoded by 1154867.3.1277_42.peg or 1154867.3.1511_43.peg or 1154867.3.1512_44.peg or 1154867.3.1597_42.peg.
- ATP + Sedoheptulose 7-phosphate → ADP + H+ + Sedoheptulose 1,7-bisphosphate in the cytosol. ATPSedoheptulose 7-phosphate 1-phosphotransferase (EC 2.7.1.11), encoded by SAG0143_RS117015 or SAG0143_RS117165.
- 2-Deoxy-D-ribose 1-phosphate ⇌ 2-deoxy-D-ribose 5-phosphate(2-) in the cytosol. 2-Deoxy-D-Ribose 1-Phosphate 1, 5-Phosphomutase Ec:5.4.2.7, encoded by SAG0143_RS115495.
- Sedoheptulose + ATP ⇌ Sedoheptulose 1-phosphate + ADP + H+ in the cytosol. ATP:Sedoheptulose 1-Phosphotransferase (EC 2.7.1.3), encoded by SAG0143_RS117060.
- alpha-D-Ribose 1-phosphate ⇌ alpha-D-Ribose 5-phosphate in the cytosol. Phosphopentomutase (EC 5.4.2.-, 5.4.2.2, 5.4.2.7), encoded by SAG0143_RS115495.
- ATP + alpha-D-Ribose 5-phosphate ⇌ AMP + H+ + 5-Phospho-alpha-D-ribose 1-diphosphate in the cytosol. Phosphoribosylpyrophosphate Synthetase (EC 2.7.6.1), encoded by SAG0143_RS111580 or SAG0143_RS114555.
- alpha-D-Ribose 5-phosphate ⇌ D-ribulose 5-phosphate(2-) in the cytosol. Ribose-5-Phosphate Isomerase (EC 5.3.1.6), encoded by 1154867.3.12_39.peg.
- D-ribulose 5-phosphate(2-) ⇌ D-xylulose 5-phosphate(2-) in the cytosol. Ribulose 5-Phosphate 3-Epimerase (EC 5.1.3.1), encoded by (SAG0143_RS113415 or SAG0143_RS113615 or WP_000106178.1) or (WP_000139159.1 or SAG0143_RS121190).
- phosphate + D-xylulose 5-phosphate(2-) → Acetyl phosphate + Glyceraldehyde 3-phosphate + H2O in the cytosol. D-Xylulose 5-phosphate D-glyceraldehyde-3-phosphate-lyase (EC 4.1.2.22), encoded by SAG0143_RS113305 or WP_001288414.1.
- ATP + D-ribose → ADP + H+ + alpha-D-Ribose 5-phosphate in the cytosol. Ribokinase (EC 2.7.1.15), encoded by SAG0143_RS117345 or WP_000065863.1.
- ATP + D-ribulose → ADP + H+ + D-ribulose 5-phosphate(2-) in the cytosol. D-Ribulokinase (EC 2.7.1.47), encoded by SAG0143_RS116670 or WP_000280417.1.
- ATP + D-xylulose → ADP + H+ + D-xylulose 5-phosphate(2-) in the cytosol. Xylulokinase (EC 2.7.1.17), encoded by SAG0143_RS113285.

Genes: dhuD, SAG0143_RS117345, WP_000065863.1, SAG0143_RS120345, 1154867.3.1102_1.peg, 1154867.3.1722_1.peg, SAG0143_RS117305, SAG0143_RS117060, SAG0143_RS117015, SAG0143_RS117165, SAG0143_RS115495, SAG0143_RS111580, SAG0143_RS114555, SAG0143_RS116670, WP_000280417.1, SAG0143_RS113415, SAG0143_RS113615, WP_000106178.1, WP_000139159.1, SAG0143_RS121190, 1154867.3.12_39.peg, 1154867.3.1598_41.peg, 1154867.3.1674_41.peg, 1154867.3.1277_42.peg, 1154867.3.1511_43.peg, 1154867.3.1512_44.peg, 1154867.3.1597_42.peg, SAG0143_RS113305, WP_001288414.1, SAG0143_RS113285